A KEGG organism pathway
Organism: Pseudomonas aeruginosa MTB-1 (Prokaryotes > Bacteria > other Gammaproteobacteria > Pseudomonas)
Projected from a reference pathway through KEGG orthologs, so not all of it need apply to this organism.

[Reaction sequence 1]
1) Acetyl-[acyl-carrier protein] + Malonyl-[acyl-carrier protein] => Acetoacetyl-[acp]. Acetyl-[acyl-carrier protein] + Malonyl-[acyl-carrier protein] <=> Acetoacetyl-[acp] + CO2 + Acyl-carrier protein (R04355, EC 2.3.1.179, 2.3.1.41). Catalysed by 3-oxoacyl-[acyl-carrier-protein] synthase I: U769_00520, U769_17700; 3-oxoacyl-[acyl-carrier-protein] synthase II: U769_10110, U769_18905.
2) Acetoacetyl-[acp] <=> (3R)-3-Hydroxybutanoyl-[acyl-carrier protein]. (3R)-3-Hydroxybutanoyl-[acyl-carrier protein] + NADP+ <=> Acetoacetyl-[acp] + NADPH + H+ (R04533, EC 1.1.1.100). Catalysed by 3-oxoacyl-[acyl-carrier protein] reductase: U769_00935, U769_04395, fabG (U769_10100), U769_18410, fabG (U769_23630), U769_26275, U769_30315.
3) (3R)-3-Hydroxybutanoyl-[acyl-carrier protein] <=> But-2-enoyl-[acyl-carrier protein]. (3R)-3-Hydroxybutanoyl-[acyl-carrier protein] <=> But-2-enoyl-[acyl-carrier protein] + H2O (R04428, EC 4.2.1.59). Catalysed by 3-hydroxyacyl-[acyl-carrier protein] dehydratase / trans-2-decenoyl-[acyl-carrier protein] isomerase: U769_17695; 3-hydroxyacyl-[acyl-carrier-protein] dehydratase: U769_06665.
4) But-2-enoyl-[acyl-carrier protein] <=> Butyryl-[acp]. Butyryl-[acp] + NAD+ <=> But-2-enoyl-[acyl-carrier protein] + NADH + H+ (R04429, EC 1.3.1.9). Catalysed by enoyl-[acyl-carrier protein] reductase I: U769_16645; enoyl-[acyl-carrier protein] reductase / trans-2-enoyl-CoA reductase (NAD+): U769_10185. Alternatively: Butyryl-[acp] + NADP+ <=> But-2-enoyl-[acyl-carrier protein] + NADPH + H+ (R04430, EC 1.3.1.10). Catalysed by enoyl-[acyl-carrier protein] reductase I: U769_16645.
5) Butyryl-[acp] + Malonyl-[acyl-carrier protein] => 3-Oxohexanoyl-[acp]. Butyryl-[acp] + Malonyl-[acyl-carrier protein] <=> 3-Oxohexanoyl-[acp] + CO2 + Acyl-carrier protein (R04952, EC 2.3.1.179, 2.3.1.41). Catalysed by 3-oxoacyl-[acyl-carrier-protein] synthase I: U769_00520, U769_17700; 3-oxoacyl-[acyl-carrier-protein] synthase II: U769_10110, U769_18905.
6) 3-Oxohexanoyl-[acp] <=> (3R)-3-Hydroxyhexanoyl-[acyl-carrier protein]. (3R)-3-Hydroxyhexanoyl-[acyl-carrier protein] + NADP+ <=> 3-Oxohexanoyl-[acp] + NADPH + H+ (R04953, EC 1.1.1.100). Catalysed by 3-oxoacyl-[acyl-carrier protein] reductase: U769_00935, U769_04395, fabG, U769_18410, U769_26275, U769_30315.
7) (3R)-3-Hydroxyhexanoyl-[acyl-carrier protein] <=> trans-Hex-2-enoyl-[acp]. (3R)-3-Hydroxyhexanoyl-[acyl-carrier protein] <=> trans-Hex-2-enoyl-[acp] + H2O (R04954, EC 4.2.1.59). Catalysed by 3-hydroxyacyl-[acyl-carrier protein] dehydratase / trans-2-decenoyl-[acyl-carrier protein] isomerase: U769_17695; 3-hydroxyacyl-[acyl-carrier-protein] dehydratase: U769_06665.
8) trans-Hex-2-enoyl-[acp] <=> Hexanoyl-[acp]. Hexanoyl-[acp] + NAD+ <=> trans-Hex-2-enoyl-[acp] + NADH + H+ (R04955, EC 1.3.1.9). Catalysed by enoyl-[acyl-carrier protein] reductase I: U769_16645; enoyl-[acyl-carrier protein] reductase / trans-2-enoyl-CoA reductase (NAD+): U769_10185. Alternatively: Hexanoyl-[acp] + NADP+ <=> trans-Hex-2-enoyl-[acp] + NADPH + H+ (R04956, EC 1.3.1.10). Catalysed by enoyl-[acyl-carrier protein] reductase I: U769_16645.
9) Hexanoyl-[acp] + Malonyl-[acyl-carrier protein] => 3-Oxooctanoyl-[acp]. Hexanoyl-[acp] + Malonyl-[acyl-carrier protein] <=> 3-Oxooctanoyl-[acp] + CO2 + Acyl-carrier protein (R04957, EC 2.3.1.179, 2.3.1.41). Catalysed by 3-oxoacyl-[acyl-carrier-protein] synthase I: U769_00520, U769_17700; 3-oxoacyl-[acyl-carrier-protein] synthase II: U769_10110, U769_18905.
10) 3-Oxooctanoyl-[acp] <=> (3R)-3-Hydroxyoctanoyl-[acyl-carrier protein]. (3R)-3-Hydroxyoctanoyl-[acyl-carrier protein] + NADP+ <=> 3-Oxooctanoyl-[acp] + NADPH + H+ (R04536, EC 1.1.1.100). Catalysed by 3-oxoacyl-[acyl-carrier protein] reductase: U769_00935, U769_04395, fabG, U769_18410, U769_26275, U769_30315.
11) (3R)-3-Hydroxyoctanoyl-[acyl-carrier protein] <=> trans-Oct-2-enoyl-[acp]. (3R)-3-Hydroxyoctanoyl-[acyl-carrier protein] <=> trans-Oct-2-enoyl-[acp] + H2O (R04537, EC 4.2.1.59). Catalysed by 3-hydroxyacyl-[acyl-carrier protein] dehydratase / trans-2-decenoyl-[acyl-carrier protein] isomerase: U769_17695; 3-hydroxyacyl-[acyl-carrier-protein] dehydratase: U769_06665.
12) trans-Oct-2-enoyl-[acp] <=> Octanoyl-[acp]. Octanoyl-[acp] + NAD+ <=> trans-Oct-2-enoyl-[acp] + NADH + H+ (R04958, EC 1.3.1.9). Catalysed by enoyl-[acyl-carrier protein] reductase I: U769_16645; enoyl-[acyl-carrier protein] reductase / trans-2-enoyl-CoA reductase (NAD+): U769_10185. Alternatively: Octanoyl-[acp] + NADP+ <=> trans-Oct-2-enoyl-[acp] + NADPH + H+ (R04959, EC 1.3.1.10). Catalysed by enoyl-[acyl-carrier protein] reductase I: U769_16645.
13) Octanoyl-[acp] + Malonyl-[acyl-carrier protein] => 3-Oxodecanoyl-[acp]. Octanoyl-[acp] + Malonyl-[acyl-carrier protein] <=> 3-Oxodecanoyl-[acp] + CO2 + Acyl-carrier protein (R04960, EC 2.3.1.179, 2.3.1.41). Catalysed by 3-oxoacyl-[acyl-carrier-protein] synthase I: U769_00520, U769_17700; 3-oxoacyl-[acyl-carrier-protein] synthase II: U769_10110, U769_18905.
14) 3-Oxodecanoyl-[acp] <=> (3R)-3-Hydroxydecanoyl-[acyl-carrier protein]. (3R)-3-Hydroxydecanoyl-[acyl-carrier protein] + NADP+ <=> 3-Oxodecanoyl-[acp] + NADPH (R04534, EC 1.1.1.100). Catalysed by 3-oxoacyl-[acyl-carrier protein] reductase: U769_00935, U769_04395, fabG, U769_18410, U769_26275, U769_30315.
15) (3R)-3-Hydroxydecanoyl-[acyl-carrier protein] <=> trans-Dec-2-enoyl-[acp]. (3R)-3-Hydroxydecanoyl-[acyl-carrier protein] <=> trans-Dec-2-enoyl-[acp] + H2O (R04535, EC 4.2.1.59). Catalysed by 3-hydroxyacyl-[acyl-carrier protein] dehydratase / trans-2-decenoyl-[acyl-carrier protein] isomerase: U769_17695; 3-hydroxyacyl-[acyl-carrier-protein] dehydratase: U769_06665.
16) trans-Dec-2-enoyl-[acp] <=> Decanoyl-[acp]. Decanoyl-[acp] + NAD+ <=> trans-Dec-2-enoyl-[acp] + NADH + H+ (R04961, EC 1.3.1.9). Catalysed by enoyl-[acyl-carrier protein] reductase I: U769_16645; enoyl-[acyl-carrier protein] reductase / trans-2-enoyl-CoA reductase (NAD+): U769_10185. Alternatively: Decanoyl-[acp] + NADP+ <=> trans-Dec-2-enoyl-[acp] + NADPH + H+ (R04962, EC 1.3.1.10). Catalysed by enoyl-[acyl-carrier protein] reductase I: U769_16645.
17) Decanoyl-[acp] + Malonyl-[acyl-carrier protein] => 3-Oxododecanoyl-[acp]. Decanoyl-[acp] + Malonyl-[acyl-carrier protein] <=> 3-Oxododecanoyl-[acp] + CO2 + Acyl-carrier protein (R04963, EC 2.3.1.179, 2.3.1.41). Catalysed by 3-oxoacyl-[acyl-carrier-protein] synthase I: U769_00520, U769_17700; 3-oxoacyl-[acyl-carrier-protein] synthase II: U769_10110, U769_18905.
18) 3-Oxododecanoyl-[acp] <=> (3R)-3-Hydroxydodecanoyl-[acyl-carrier protein]. (3R)-3-Hydroxydodecanoyl-[acyl-carrier protein] + NADP+ <=> 3-Oxododecanoyl-[acp] + NADPH + H+ (R04964, EC 1.1.1.100). Catalysed by 3-oxoacyl-[acyl-carrier protein] reductase: U769_00935, U769_04395, fabG, U769_18410, U769_26275, U769_30315.
19) (3R)-3-Hydroxydodecanoyl-[acyl-carrier protein] <=> trans-Dodec-2-enoyl-[acp]. (3R)-3-Hydroxydodecanoyl-[acyl-carrier protein] <=> trans-Dodec-2-enoyl-[acp] + H2O (R04965, EC 4.2.1.59). Catalysed by 3-hydroxyacyl-[acyl-carrier protein] dehydratase / trans-2-decenoyl-[acyl-carrier protein] isomerase: U769_17695; 3-hydroxyacyl-[acyl-carrier-protein] dehydratase: U769_06665.
20) trans-Dodec-2-enoyl-[acp] <=> Dodecanoyl-[acyl-carrier protein]. Dodecanoyl-[acyl-carrier protein] + NAD+ <=> trans-Dodec-2-enoyl-[acp] + NADH + H+ (R04724, EC 1.3.1.9). Catalysed by enoyl-[acyl-carrier protein] reductase I: U769_16645; enoyl-[acyl-carrier protein] reductase / trans-2-enoyl-CoA reductase (NAD+): U769_10185. Alternatively: Dodecanoyl-[acyl-carrier protein] + NADP+ <=> trans-Dodec-2-enoyl-[acp] + NADPH + H+ (R04725, EC 1.3.1.10). Catalysed by enoyl-[acyl-carrier protein] reductase I: U769_16645.
21) Dodecanoyl-[acyl-carrier protein] + Malonyl-[acyl-carrier protein] => 3-Oxotetradecanoyl-[acp]. Dodecanoyl-[acyl-carrier protein] + Malonyl-[acyl-carrier protein] <=> 3-Oxotetradecanoyl-[acp] + CO2 + Acyl-carrier protein (R04726, EC 2.3.1.179, 2.3.1.41). Catalysed by 3-oxoacyl-[acyl-carrier-protein] synthase I: U769_00520, U769_17700; 3-oxoacyl-[acyl-carrier-protein] synthase II: U769_10110, U769_18905.
22) 3-Oxotetradecanoyl-[acp] <=> (3R)-3-Hydroxytetradecanoyl-[acyl-carrier protein]. (3R)-3-Hydroxytetradecanoyl-[acyl-carrier protein] + NADP+ <=> 3-Oxotetradecanoyl-[acp] + NADPH + H+ (R04566, EC 1.1.1.100). Catalysed by 3-oxoacyl-[acyl-carrier protein] reductase: U769_00935, U769_04395, fabG, U769_18410, U769_26275, U769_30315.
23) (3R)-3-Hydroxytetradecanoyl-[acyl-carrier protein] <=> trans-Tetradec-2-enoyl-[acp]. (3R)-3-Hydroxytetradecanoyl-[acyl-carrier protein] <=> trans-Tetradec-2-enoyl-[acp] + H2O (R04568, EC 4.2.1.59). Catalysed by 3-hydroxyacyl-[acyl-carrier protein] dehydratase / trans-2-decenoyl-[acyl-carrier protein] isomerase: U769_17695; 3-hydroxyacyl-[acyl-carrier-protein] dehydratase: U769_06665.
24) trans-Tetradec-2-enoyl-[acp] <=> Tetradecanoyl-[acp]. Tetradecanoyl-[acp] + NAD+ <=> trans-Tetradec-2-enoyl-[acp] + NADH + H+ (R04966, EC 1.3.1.9). Catalysed by enoyl-[acyl-carrier protein] reductase I: U769_16645; enoyl-[acyl-carrier protein] reductase / trans-2-enoyl-CoA reductase (NAD+): U769_10185. Alternatively: Tetradecanoyl-[acp] + NADP+ <=> trans-Tetradec-2-enoyl-[acp] + NADPH + H+ (R04967, EC 1.3.1.10). Catalysed by enoyl-[acyl-carrier protein] reductase I: U769_16645.
25) Tetradecanoyl-[acp] + Malonyl-[acyl-carrier protein] => 3-Oxohexadecanoyl-[acp]. Tetradecanoyl-[acp] + Malonyl-[acyl-carrier protein] <=> 3-Oxohexadecanoyl-[acp] + CO2 + Acyl-carrier protein (R04968, EC 2.3.1.179, 2.3.1.41). Catalysed by 3-oxoacyl-[acyl-carrier-protein] synthase I: U769_00520, U769_17700; 3-oxoacyl-[acyl-carrier-protein] synthase II: U769_10110, U769_18905.
26) 3-Oxohexadecanoyl-[acp] <=> (3R)-3-Hydroxypalmitoyl-[acyl-carrier protein]. (3R)-3-Hydroxypalmitoyl-[acyl-carrier protein] + NADP+ <=> 3-Oxohexadecanoyl-[acp] + NADPH + H+ (R04543, EC 1.1.1.100). Catalysed by 3-oxoacyl-[acyl-carrier protein] reductase: U769_00935, U769_04395, fabG, U769_18410, U769_26275, U769_30315.
27) (3R)-3-Hydroxypalmitoyl-[acyl-carrier protein] <=> trans-Hexadec-2-enoyl-[acp]. (3R)-3-Hydroxypalmitoyl-[acyl-carrier protein] <=> trans-Hexadec-2-enoyl-[acp] + H2O (R04544, EC 4.2.1.59). Catalysed by 3-hydroxyacyl-[acyl-carrier protein] dehydratase / trans-2-decenoyl-[acyl-carrier protein] isomerase: U769_17695; 3-hydroxyacyl-[acyl-carrier-protein] dehydratase: U769_06665.
28) trans-Hexadec-2-enoyl-[acp] <=> Hexadecanoyl-[acp]. Hexadecanoyl-[acp] + NAD+ <=> trans-Hexadec-2-enoyl-[acp] + NADH + H+ (R04969, EC 1.3.1.9). Catalysed by enoyl-[acyl-carrier protein] reductase I: U769_16645; enoyl-[acyl-carrier protein] reductase / trans-2-enoyl-CoA reductase (NAD+): U769_10185. Alternatively: Hexadecanoyl-[acp] + NADP+ <=> trans-Hexadec-2-enoyl-[acp] + NADPH + H+ (R04970, EC 1.3.1.10). Catalysed by enoyl-[acyl-carrier protein] reductase I: U769_16645.

[Reaction sequence 2 (genes listed for only part of it)]
1) Acetyl-CoA <=> Malonyl-CoA. ATP + Acetyl-CoA + HCO3- <=> ADP + Orthophosphate + Malonyl-CoA (R00742, EC 6.4.1.2). Catalysed by acetyl-CoA carboxylase, biotin carboxylase subunit: U769_02530, U769_26600; acetyl-CoA carboxylase carboxyl transferase subunit alpha: U769_06695; acetyl-CoA carboxylase carboxyl transferase subunit beta: U769_09340; acetyl-CoA carboxylase biotin carboxyl carrier protein: U769_02525, U769_26595.
2) Malonyl-CoA => Malonyl-[acyl-carrier protein]. Malonyl-CoA + Acyl-carrier protein <=> CoA + Malonyl-[acyl-carrier protein] (R01626, EC 2.3.1.39). Catalysed by [acyl-carrier-protein] S-malonyltransferase: U769_10095.
3) From the substrate of step 1: Acetyl-CoA => Acetyl-[acyl-carrier protein]. Reaction R01624. No gene is listed for this step.
4) Acetyl-[acyl-carrier protein] + Malonyl-[acyl-carrier protein] => Acetoacetyl-[acp]. Reaction R04355 (U769_00520, U769_17700, U769_10110, U769_18905), as in step 1 of reaction sequence 1.
- Alternative to steps 3-4: Acetyl-CoA + Malonyl-[acyl-carrier protein] => Acetoacetyl-[acp]. Acetyl-CoA + Malonyl-[acyl-carrier protein] <=> Acetoacetyl-[acp] + CoA + CO2 (R10707, EC 2.3.1.180). Catalysed by 3-oxoacyl-[acyl-carrier-protein] synthase III: U769_08180, U769_20345; acetoacetyl-[acyl-carrier protein] synthase: U769_28510.

[Further reactions]
- Hexadecanoic acid => Palmitoyl-CoA. ATP + Hexadecanoic acid + CoA <=> AMP + Palmitoyl-CoA + Diphosphate (R01280, EC 6.2.1.3). Catalysed by long-chain-fatty-acid---CoA ligase: U769_08360, U769_08365, U769_17660.
- Acyl-[acyl-carrier protein] + Malonyl-[acyl-carrier protein] => 3-Oxoacyl-[acyl-carrier protein]. Acyl-[acyl-carrier protein] + Malonyl-[acyl-carrier protein] <=> 3-Oxoacyl-[acyl-carrier protein] + CO2 + Acyl-carrier protein (R02768, EC 2.3.1.179, 2.3.1.41). Catalysed by 3-oxoacyl-[acyl-carrier-protein] synthase I: U769_00520, U769_17700; 3-oxoacyl-[acyl-carrier-protein] synthase II: U769_10110, U769_18905.
- 3-Oxoacyl-[acyl-carrier protein] <=> (3R)-3-Hydroxyacyl-[acyl-carrier protein]. (3R)-3-Hydroxyacyl-[acyl-carrier protein] + NADP+ <=> 3-Oxoacyl-[acyl-carrier protein] + NADPH + H+ (R02767, EC 1.1.1.100). Catalysed by 3-oxoacyl-[acyl-carrier protein] reductase: U769_00935, U769_04395, fabG, U769_18410, U769_26275, U769_30315.
- (3R)-3-Hydroxyacyl-[acyl-carrier protein] <=> trans-2,3-Dehydroacyl-[acyl-carrier protein]. (3R)-3-Hydroxyacyl-[acyl-carrier protein] <=> trans-2,3-Dehydroacyl-[acyl-carrier protein] + H2O (R10208, EC 4.2.1.59). Catalysed by 3-hydroxyacyl-[acyl-carrier protein] dehydratase / trans-2-decenoyl-[acyl-carrier protein] isomerase: U769_17695; 3-hydroxyacyl-[acyl-carrier-protein] dehydratase: U769_06665.
- trans-2,3-Dehydroacyl-[acyl-carrier protein] <=> Acyl-[acyl-carrier protein]. Acyl-[acyl-carrier protein] + NAD+ <=> trans-2,3-Dehydroacyl-[acyl-carrier protein] + NADH + H+ (R01403, EC 1.3.1.9). Catalysed by enoyl-[acyl-carrier protein] reductase I: U769_16645; enoyl-[acyl-carrier protein] reductase / trans-2-enoyl-CoA reductase (NAD+): U769_10185.
- trans-2,3-Dehydroacyl-[acyl-carrier protein] <=> Acyl-[acyl-carrier protein]. Acyl-[acyl-carrier protein] + NADP+ <=> trans-2,3-Dehydroacyl-[acyl-carrier protein] + NADPH + H+ (R01404, EC 1.3.1.10). Catalysed by enoyl-[acyl-carrier protein] reductase I: U769_16645.
- Hexadecanoyl-[acp] + Malonyl-[acyl-carrier protein] => 3-Oxostearoyl-[acp]. Hexadecanoyl-[acp] + Malonyl-[acyl-carrier protein] <=> 3-Oxostearoyl-[acp] + Acyl-carrier protein + CO2 (R07762, EC 2.3.1.179, 2.3.1.41). Catalysed by 3-oxoacyl-[acyl-carrier-protein] synthase I: U769_00520, U769_17700; 3-oxoacyl-[acyl-carrier-protein] synthase II: U769_10110, U769_18905.
- 3-Oxostearoyl-[acp] <=> (3R)-3-Hydroxyoctadecanoyl-[acyl-carrier protein]. 3-Oxostearoyl-[acp] + NADPH + H+ <=> (3R)-3-Hydroxyoctadecanoyl-[acyl-carrier protein] + NADP+ (R07763, EC 1.1.1.100). Catalysed by 3-oxoacyl-[acyl-carrier protein] reductase: U769_00935, U769_04395, fabG, U769_18410, U769_26275, U769_30315.
- (3R)-3-Hydroxyoctadecanoyl-[acyl-carrier protein] <=> (2E)-Octadecenoyl-[acp]. (3R)-3-Hydroxyoctadecanoyl-[acyl-carrier protein] <=> (2E)-Octadecenoyl-[acp] + H2O (R07764, EC 2.3.1.-, 4.2.1.-). Catalysed by 3-hydroxyacyl-[acyl-carrier-protein] dehydratase: U769_06665.
- (2E)-Octadecenoyl-[acp] <=> Octadecanoyl-[acyl-carrier protein]. (2E)-Octadecenoyl-[acp] + NADH + H+ <=> Octadecanoyl-[acyl-carrier protein] + NAD+ (R07765, EC 1.3.1.9). Catalysed by enoyl-[acyl-carrier protein] reductase I: U769_16645.
- trans-Dec-2-enoyl-[acp] <=> cis-Dec-3-enoyl-[acp] (R07639, EC 5.3.3.14). Catalysed by 3-hydroxyacyl-[acyl-carrier protein] dehydratase / trans-2-decenoyl-[acyl-carrier protein] isomerase: U769_17695.
- Long-chain fatty acid => Long-chain acyl-CoA. ATP + Long-chain fatty acid + CoA <=> AMP + Diphosphate + Long-chain acyl-CoA (R00390, EC 6.2.1.3). Catalysed by long-chain-fatty-acid---CoA ligase: U769_08360, U769_08365, U769_17660.

[Other genes on the map]
- U769_08175: acyl carrier protein [K02078]
- acpP (U769_10105): acyl carrier protein [K02078]
- U769_16310: acyl carrier protein [K02078]

This pathway is Fatty acid biosynthesis - Pseudomonas aeruginosa MTB-1.
KEGG pathway paem00061
Class: Metabolism > Lipid metabolism

[Modules complete in this genome]
- beta-Oxidation, acyl-CoA synthesis (M00086)
- Fatty acid biosynthesis, initiation (M00082)
- Fatty acid biosynthesis, elongation (M00083)
